A KEGG organism pathway
Organism: Nocardioides daphniae (Prokaryotes > Bacteria > Actinomycetota > Nocardioides)
The steps and any description are KEGG's general ones. This genome's genes are matched to them by orthology.

## Reaction sequence 1
1) UMP <=> UDP. ATP + UMP <=> ADP + UDP (R00158, EC 2.7.4.22). Catalysed by uridylate kinase: E2C04_06270.
2) UDP <=> UTP. ATP + UDP <=> ADP + UTP (R00156, EC 2.7.4.6). Catalysed by nucleoside-diphosphate kinase: E2C04_05520.
3) UTP => CTP. ATP + UTP + Ammonia <=> ADP + Orthophosphate + CTP (R00571, EC 6.3.4.2). Catalysed by CTP synthase: E2C04_08030. Alternatively: ATP + UTP + L-Glutamine + H2O <=> ADP + Orthophosphate + CTP + L-Glutamate (R00573, EC 6.3.4.2). Catalysed by CTP synthase: E2C04_08030.
4) CTP <=> CDP. ATP + CDP <=> ADP + CTP (R00570, EC 2.7.4.6). Catalysed by nucleoside-diphosphate kinase: E2C04_05520.

## Reaction sequence 2
1) Octanoyl-[acp] => [Lipoyl-carrier protein E2]-N6-octanoyl-L-lysine. Octanoyl-[acp] + Lipoyl-carrier protein E2 <=> [Lipoyl-carrier protein E2]-N6-octanoyl-L-lysine + Acyl-carrier protein (R12427, EC 2.3.1.181). Catalysed by lipoyl(octanoyl) transferase: lipB (E2C04_10440).
2) [Lipoyl-carrier protein E2]-N6-octanoyl-L-lysine => Enzyme N6-(dihydrolipoyl)lysine. [Lipoyl-carrier protein E2]-N6-octanoyl-L-lysine + [Fe-S] cluster scaffold protein carrying a [4Fe-4S]2+ cluster + 2 S-Adenosyl-L-methionine + 2 Reduced [2Fe-2S] ferredoxin + 8 H+ <=> Enzyme N6-(dihydrolipoyl)lysine + [Fe-S] cluster scaffold protein + 2 Hydrogen sulfide + 4 Fe2+ + 2 L-Methionine + 2 5'-Deoxyadenosine + 2 Oxidized [2Fe-2S] ferredoxin (R12423, EC 2.8.1.8). Catalysed by lipoyl synthase: lipA (E2C04_10445).
3) From the substrate of step 1: Octanoyl-[acp] => [Glycine cleavage system H]-N6-octanoyl-L-lysine. Octanoyl-[acp] + Glycine cleavage system H <=> [Glycine cleavage system H]-N6-octanoyl-L-lysine + Acyl-carrier protein (R12428, EC 2.3.1.181). Catalysed by lipoyl(octanoyl) transferase: lipB.
4) [Glycine cleavage system H]-N6-octanoyl-L-lysine => Dihydrolipoylprotein. [Glycine cleavage system H]-N6-octanoyl-L-lysine + [Fe-S] cluster scaffold protein carrying a [4Fe-4S]2+ cluster + 2 S-Adenosyl-L-methionine + 2 Reduced [2Fe-2S] ferredoxin + 8 H+ <=> Dihydrolipoylprotein + [Fe-S] cluster scaffold protein + 2 Hydrogen sulfide + 4 Fe2+ + 2 L-Methionine + 2 5'-Deoxyadenosine + 2 Oxidized [2Fe-2S] ferredoxin (R12424, EC 2.8.1.8). Catalysed by lipoyl synthase: lipA.

## Reaction sequence 3 (genes listed for only part of it)
1) Cob(II)yrinate a,c diamide => Adenosyl cobyrinate a,c diamide. 2 ATP + 2 Cob(II)yrinate a,c diamide + [Reduced NADPH---hemoprotein reductase] <=> 2 Triphosphate + 2 Adenosyl cobyrinate a,c diamide + [Oxidized NADPH---hemoprotein reductase] (R12184, EC 2.5.1.17). Catalysed by cob(I)alamin adenosyltransferase: E2C04_11880; cob(I)alamin adenosyltransferase: cobO (E2C04_09610).
2) Adenosyl cobyrinate a,c diamide => Adenosyl cobyrinate hexaamide. Adenosyl cobyrinate a,c diamide + 4 L-Glutamine + 4 ATP + 4 H2O <=> Adenosyl cobyrinate hexaamide + 4 L-Glutamate + 4 Orthophosphate + 4 ADP (R05225, EC 6.3.5.10). Catalysed by adenosylcobyric acid synthase: E2C04_09555.
3) Adenosyl cobyrinate hexaamide => Adenosyl cobinamide. ATP + Adenosyl cobyrinate hexaamide + (R)-1-Aminopropan-2-ol <=> ADP + Orthophosphate + Adenosyl cobinamide (R07302, EC 6.3.1.10). Catalysed by adenosylcobinamide-phosphate synthase: E2C04_09600.
4) Adenosyl cobinamide => Adenosyl cobinamide phosphate. Adenosyl cobinamide + ATP <=> Adenosyl cobinamide phosphate + ADP (R05221, EC 2.7.1.156). Catalysed by adenosylcobinamide kinase / adenosylcobinamide-phosphate guanylyltransferase: cobU (E2C04_10175). Alternatively: Adenosyl cobinamide + GTP <=> Adenosyl cobinamide phosphate + GDP (R06558, EC 2.7.1.156). Catalysed by adenosylcobinamide kinase / adenosylcobinamide-phosphate guanylyltransferase: cobU.
- Alternative to steps 3-4: Adenosyl cobyrinate hexaamide => Adenosyl cobinamide phosphate. Adenosyl cobyrinate hexaamide + D-1-Aminopropan-2-ol O-phosphate + ATP <=> Adenosyl cobinamide phosphate + ADP + Orthophosphate (R06529, EC 6.3.1.10). Catalysed by adenosylcobinamide-phosphate synthase: E2C04_09600.
5) Adenosyl cobinamide phosphate => Adenosine-GDP-cobinamide. Adenosyl cobinamide phosphate + GTP <=> Adenosine-GDP-cobinamide + Diphosphate (R05222, EC 2.7.7.62). Catalysed by adenosylcobinamide kinase / adenosylcobinamide-phosphate guanylyltransferase: cobU.
6) New starting compound: Dimethylbenzimidazole => N1-(5-Phospho-alpha-D-ribosyl)-5,6-dimethylbenzimidazole. Reaction R04148. No gene is listed for this step.
7) N1-(5-Phospho-alpha-D-ribosyl)-5,6-dimethylbenzimidazole => alpha-Ribazole. Reaction R04594. No gene is listed for this step.
8) Adenosine-GDP-cobinamide + alpha-Ribazole => Cobamide coenzyme. Cobamide coenzyme + GMP <=> Adenosine-GDP-cobinamide + alpha-Ribazole (R05223, EC 2.7.8.26). Catalysed by adenosylcobinamide-GDP ribazoletransferase: E2C04_10170.

## Reaction sequence 4
1) L-Glutamine => Carbamoyl phosphate. 2 ATP + L-Glutamine + HCO3- + H2O <=> 2 ADP + Orthophosphate + L-Glutamate + Carbamoyl phosphate (R00575, EC 6.3.5.5). Catalysed by carbamoyl-phosphate synthase large subunit: carB (E2C04_07695).
2) Carbamoyl phosphate => N-Carbamoyl-L-aspartate. Carbamoyl phosphate + L-Aspartate <=> Orthophosphate + N-Carbamoyl-L-aspartate (R01397, EC 2.1.3.2). Catalysed by aspartate carbamoyltransferase catalytic subunit: E2C04_07665.
3) N-Carbamoyl-L-aspartate => (S)-Dihydroorotate. (S)-Dihydroorotate + H2O <=> N-Carbamoyl-L-aspartate (R01993, EC 3.5.2.3). Catalysed by dihydroorotase: E2C04_07670.
4) (S)-Dihydroorotate => Orotate. (S)-Dihydroorotate + Quinone <=> Orotate + Hydroquinone (R01868, EC 1.3.5.2). Catalysed by dihydroorotate dehydrogenase: E2C04_07700. Alternatively: (S)-Dihydroorotate + NAD+ <=> Orotate + H+ + NADH (R01869, EC 1.3.1.14). Catalysed by dihydroorotate dehydrogenase electron transfer subunit: E2C04_07710; dihydroorotate dehydrogenase (NAD+) catalytic subunit: E2C04_07715.
5) Orotate + 5-Phospho-alpha-D-ribose 1-diphosphate => Orotidine 5'-phosphate. Orotidine 5'-phosphate + Diphosphate <=> Orotate + 5-Phospho-alpha-D-ribose 1-diphosphate (R01870, EC 2.4.2.10). Catalysed by orotate phosphoribosyltransferase: pyrE (E2C04_02075).
6) Orotidine 5'-phosphate => UMP. Orotidine 5'-phosphate <=> UMP + CO2 (R00965, EC 4.1.1.23). Catalysed by orotidine-5'-phosphate decarboxylase: pyrF (E2C04_07720).

## Reaction sequence 5 (genes listed for only part of it)
1) Chorismate <=> Isochorismate (R01717, EC 5.4.4.2). Catalysed by menaquinone-specific isochorismate synthase: E2C04_15495.
2) Isochorismate => 2-Succinyl-5-enolpyruvyl-6-hydroxy-3-cyclohexene-1-carboxylate. Isochorismate + 2-Oxoglutarate <=> 2-Succinyl-5-enolpyruvyl-6-hydroxy-3-cyclohexene-1-carboxylate + CO2 (R08165, EC 2.2.1.9). Catalysed by 2-succinyl-5-enolpyruvyl-6-hydroxy-3-cyclohexene-1-carboxylate synthase: menD (E2C04_15515).
3) 2-Succinyl-5-enolpyruvyl-6-hydroxy-3-cyclohexene-1-carboxylate => (1R,6R)-6-Hydroxy-2-succinylcyclohexa-2,4-diene-1-carboxylate. Reaction R08166. No gene is listed for this step.
4) (1R,6R)-6-Hydroxy-2-succinylcyclohexa-2,4-diene-1-carboxylate => 2-Succinylbenzoate. 2-Succinylbenzoate + H2O <=> (1R,6R)-6-Hydroxy-2-succinylcyclohexa-2,4-diene-1-carboxylate (R04031, EC 4.2.1.113). Catalysed by o-succinylbenzoate synthase: E2C04_15520.
5) 2-Succinylbenzoate => 2-Succinylbenzoyl-CoA. ATP + 2-Succinylbenzoate + CoA <=> AMP + Diphosphate + 2-Succinylbenzoyl-CoA (R04030, EC 6.2.1.26). Catalysed by o-succinylbenzoate---CoA ligase: E2C04_15525.
6) 2-Succinylbenzoyl-CoA => 1,4-Dihydroxy-2-naphthoyl-CoA. 2-Succinylbenzoyl-CoA <=> 1,4-Dihydroxy-2-naphthoyl-CoA + H2O (R07263, EC 4.1.3.36). Catalysed by naphthoate synthase: E2C04_16790.
7) 1,4-Dihydroxy-2-naphthoyl-CoA => 1,4-Dihydroxy-2-naphthoate. Reaction R07262. No gene is listed for this step.
8) 1,4-Dihydroxy-2-naphthoate + all-trans-Polyprenyl diphosphate => Demethylmenaquinol. all-trans-Polyprenyl diphosphate + 1,4-Dihydroxy-2-naphthoate <=> Demethylmenaquinol + Diphosphate + CO2 (R10757, EC 2.5.1.74). Catalysed by 1,4-dihydroxy-2-naphthoate polyprenyltransferase: E2C04_15545.
9) Demethylmenaquinol => Menaquinol. Demethylmenaquinol + S-Adenosyl-L-methionine <=> Menaquinol + S-Adenosyl-L-homocysteine (R09736, EC 2.1.1.163). Catalysed by demethylmenaquinone methyltransferase / 2-methoxy-6-polyprenyl-1,4-benzoquinol methylase: E2C04_15485.

## Reaction sequence 6 (genes listed for only part of it)
1) L-Glutamate => L-Glutamyl-tRNA(Glu). tRNA(Glu) + L-Glutamate + ATP <=> L-Glutamyl-tRNA(Glu) + Diphosphate + AMP (R05578, EC 6.1.1.17). Catalysed by glutamyl-tRNA synthetase: E2C04_05970.
2) L-Glutamyl-tRNA(Glu) => (S)-4-Amino-5-oxopentanoate. Reaction R04109. No gene is listed for this step.
3) (S)-4-Amino-5-oxopentanoate => 5-Aminolevulinate. Reaction R02272. No gene is listed for this step.
4) 5-Aminolevulinate => Porphobilinogen. 2 5-Aminolevulinate <=> Porphobilinogen + 2 H2O (R00036, EC 4.2.1.24). Catalysed by porphobilinogen synthase: hemB (E2C04_15600).
5) Porphobilinogen => Hydroxymethylbilane. 4 Porphobilinogen + H2O <=> Hydroxymethylbilane + 4 Ammonia (R00084, EC 2.5.1.61). Catalysed by hydroxymethylbilane synthase: hemC (E2C04_15610).
6) Hydroxymethylbilane => Uroporphyrinogen III. Hydroxymethylbilane <=> Uroporphyrinogen III + H2O (R03165, EC 4.2.1.75). Catalysed by uroporphyrinogen-III synthase: E2C04_16245.
7) Uroporphyrinogen III => Coproporphyrinogen III. Uroporphyrinogen III <=> Coproporphyrinogen III + 4 CO2 (R03197, EC 4.1.1.37). Catalysed by uroporphyrinogen decarboxylase: hemE (E2C04_03670).
8) Coproporphyrinogen III => Protoporphyrinogen IX. Reaction R03220 or R06895. No gene is listed for this step.
9) Protoporphyrinogen IX => Protoporphyrin. Protoporphyrinogen IX + 3 Oxygen <=> Protoporphyrin + 3 Hydrogen peroxide (R03222, EC 1.3.3.4). Catalysed by protoporphyrinogen/coproporphyrinogen III oxidase: E2C04_03705.
10) Protoporphyrin => Heme. Reaction R00310. No gene is listed for this step.

## Reaction sequence 7 (genes listed for only part of it)
1) GTP => 2,5-Diamino-6-(5-phospho-D-ribosylamino)pyrimidin-4(3H)-one. GTP + 4 H2O <=> Formate + 2,5-Diamino-6-(5-phospho-D-ribosylamino)pyrimidin-4(3H)-one + 2 Orthophosphate (R00425, EC 3.5.4.25). Catalysed by 3,4-dihydroxy 2-butanone 4-phosphate synthase / GTP cyclohydrolase II: E2C04_07795.
2) 2,5-Diamino-6-(5-phospho-D-ribosylamino)pyrimidin-4(3H)-one => Dihydroneopterin phosphate. Reaction R11072. No gene is listed for this step.
3) Dihydroneopterin phosphate => 7,8-Dihydroneopterin. Reaction R04621. No gene is listed for this step.
4) 7,8-Dihydroneopterin => 6-(Hydroxymethyl)-7,8-dihydropterin. 7,8-Dihydroneopterin <=> Glycolaldehyde + 6-(Hydroxymethyl)-7,8-dihydropterin (R03504, EC 4.1.2.25). Catalysed by 7,8-dihydroneopterin aldolase/epimerase/oxygenase: folB (E2C04_15820).
5) 6-(Hydroxymethyl)-7,8-dihydropterin => 6-Hydroxymethyl-7,8-dihydropterin diphosphate. ATP + 6-(Hydroxymethyl)-7,8-dihydropterin <=> AMP + 6-Hydroxymethyl-7,8-dihydropterin diphosphate (R03503, EC 2.7.6.3). Catalysed by 2-amino-4-hydroxy-6-hydroxymethyldihydropteridine diphosphokinase: folK (E2C04_15815).
6) From the product of step 4: 6-(Hydroxymethyl)-7,8-dihydropterin => Dihydropteroate. 6-(Hydroxymethyl)-7,8-dihydropterin + 4-Aminobenzoate <=> Dihydropteroate + H2O (R03066, EC 2.5.1.15). Catalysed by dihydropteroate synthase: folP (E2C04_02895), folP (E2C04_15825).
7) From the product of step 5: 6-Hydroxymethyl-7,8-dihydropterin diphosphate => Dihydropteroate. 6-Hydroxymethyl-7,8-dihydropterin diphosphate + 4-Aminobenzoate <=> Diphosphate + Dihydropteroate (R03067, EC 2.5.1.15). Catalysed by dihydropteroate synthase: folP.
8) Dihydropteroate => Dihydrofolate. Reaction R02237. No gene is listed for this step.
9) Dihydrofolate <=> Tetrahydrofolate. Tetrahydrofolate + NAD+ <=> Dihydrofolate + NADH + H+ (R00936, EC 1.5.1.3). Catalysed by dihydrofolate reductase: E2C04_10375. Alternatively: Tetrahydrofolate + NADP+ <=> Dihydrofolate + NADPH + H+ (R00939, EC 1.5.1.3). Catalysed by dihydrofolate reductase: E2C04_10375.

## Reaction sequence 8 (genes listed for only part of it)
1) L-Glutamyl-tRNA(Glu) => (S)-4-Amino-5-oxopentanoate. Reaction R04109. No gene is listed for this step.
2) (S)-4-Amino-5-oxopentanoate => 5-Aminolevulinate. Reaction R02272. No gene is listed for this step.
3) 5-Aminolevulinate => Porphobilinogen. Reaction R00036 (hemB), as in step 4 of reaction sequence 6.
4) Porphobilinogen => Hydroxymethylbilane. Reaction R00084 (hemC), as in step 5 of reaction sequence 6.
5) Hydroxymethylbilane => Uroporphyrinogen III. Reaction R03165 (E2C04_16245), as in step 6 of reaction sequence 6.
6) Uroporphyrinogen III => Coproporphyrinogen III. Reaction R03197 (hemE), as in step 7 of reaction sequence 6.
7) Coproporphyrinogen III => Coproporphyrin III. Coproporphyrinogen III + 3 Oxygen <=> Coproporphyrin III + 3 Hydrogen peroxide (R04178, EC 1.3.3.15). Catalysed by protoporphyrinogen/coproporphyrinogen III oxidase: E2C04_03705.
8) Coproporphyrin III => Fe-coproporphyrin III. Reaction R11329. No gene is listed for this step.
9) Fe-coproporphyrin III => Heme. Fe-coproporphyrin III + 2 Hydrogen peroxide <=> Heme + 2 CO2 + 4 H2O (R11522, EC 1.3.98.5). Catalysed by hydrogen peroxide-dependent heme synthase: E2C04_03710.

## Reaction sequence 9 (genes listed for only part of it)
1) L-Tryptophan => L-Formylkynurenine. L-Tryptophan + Oxygen <=> L-Formylkynurenine (R00678, EC 1.13.11.11). Catalysed by tryptophan 2,3-dioxygenase: E2C04_16810.
2) L-Formylkynurenine => L-Kynurenine. Reaction R01959. No gene is listed for this step.
3) L-Kynurenine => 3-Hydroxy-L-kynurenine. Reaction R01960. No gene is listed for this step.
4) 3-Hydroxy-L-kynurenine => 3-Hydroxyanthranilate. 3-Hydroxy-L-kynurenine + H2O <=> 3-Hydroxyanthranilate + L-Alanine (R02668, EC 3.7.1.3). Catalysed by kynureninase: kynU (E2C04_16800).
5) 3-Hydroxyanthranilate => 2-Amino-3-carboxymuconate semialdehyde. Reaction R02665. No gene is listed for this step.
6) 2-Amino-3-carboxymuconate semialdehyde => Quinolinate. Quinolinate + H2O <=> 2-Amino-3-carboxymuconate semialdehyde (R04293). Non-enzymatic.
7) Quinolinate => Nicotinate D-ribonucleotide. Nicotinate D-ribonucleotide + Diphosphate + CO2 <=> Quinolinate + 5-Phospho-alpha-D-ribose 1-diphosphate (R03348, EC 2.4.2.19). Catalysed by nicotinate-nucleotide pyrophosphorylase (carboxylating): E2C04_15765.
8) Nicotinate D-ribonucleotide => Deamino-NAD+. ATP + Nicotinate D-ribonucleotide <=> Diphosphate + Deamino-NAD+ (R03005, EC 2.7.7.18). Catalysed by nicotinate-nucleotide adenylyltransferase: E2C04_11720.
9) Deamino-NAD+ => NAD+. ATP + Deamino-NAD+ + L-Glutamine + H2O <=> AMP + Diphosphate + NAD+ + L-Glutamate (R00257, EC 6.3.5.1). Catalysed by NAD+ synthase (glutamine-hydrolysing): E2C04_10995.

## Reaction sequence 10 (genes listed for only part of it)
1) GTP => (8S)-3',8-Cyclo-7,8-dihydroguanosine 5'-triphosphate. GTP + S-Adenosyl-L-methionine + Reduced acceptor <=> (8S)-3',8-Cyclo-7,8-dihydroguanosine 5'-triphosphate + 5'-Deoxyadenosine + L-Methionine + Acceptor (R09394, EC 4.1.99.22). Catalysed by GTP 3',8-cyclase: moaA (E2C04_08820).
2) (8S)-3',8-Cyclo-7,8-dihydroguanosine 5'-triphosphate => Precursor Z. (8S)-3',8-Cyclo-7,8-dihydroguanosine 5'-triphosphate + H2O <=> Precursor Z + Diphosphate (R11372, EC 4.6.1.17). Catalysed by cyclic pyranopterin monophosphate synthase: moaC (E2C04_14705).
3) Precursor Z => Molybdopterin. Precursor Z + 2 Thiocarboxy-[sulfur-carrier protein] <=> Molybdopterin + 2 Sulfur-carrier protein (R09395, EC 2.8.1.12). Catalysed by molybdopterin synthase catalytic subunit: E2C04_12505.
4) Molybdopterin => Adenylated molybdopterin. Reaction R09726. No gene is listed for this step.
5) Adenylated molybdopterin => Molybdoenzyme molybdenum cofactor. Adenylated molybdopterin + Molybdate <=> Molybdoenzyme molybdenum cofactor + AMP + H2O (R09735, EC 2.10.1.1). Catalysed by molybdopterin molybdotransferase: E2C04_14710.

## Reaction sequence 11 (genes listed for only part of it)
1) IMP => N6-(1,2-Dicarboxyethyl)-AMP. GTP + IMP + L-Aspartate <=> GDP + Orthophosphate + N6-(1,2-Dicarboxyethyl)-AMP (R01135, EC 6.3.4.4). Catalysed by adenylosuccinate synthase: E2C04_02150.
2) N6-(1,2-Dicarboxyethyl)-AMP => AMP. Reaction R01083. No gene is listed for this step.
3) AMP => ADP. ATP + AMP <=> 2 ADP (R00127, EC 2.7.4.3). Catalysed by adenylate kinase: E2C04_13875.
4) ADP => ATP. ATP + NDP <=> ADP + Nucleoside triphosphate (R00331, EC 2.7.4.6). Catalysed by nucleoside-diphosphate kinase: E2C04_05520.

## Reaction sequence 12 (genes listed for only part of it)
1) Tetrahydrofolate => 5,10-Methylenetetrahydrofolate. 5,10-Methylenetetrahydrofolate + Glycine + H2O <=> Tetrahydrofolate + L-Serine (R00945, EC 2.1.2.1). Catalysed by glycine hydroxymethyltransferase: E2C04_10200.
2) 5,10-Methylenetetrahydrofolate <=> 5,10-Methenyltetrahydrofolate. 5,10-Methylenetetrahydrofolate + NADP+ <=> 5,10-Methenyltetrahydrofolate + NADPH (R01220, EC 1.5.1.5). Catalysed by methylenetetrahydrofolate dehydrogenase (NADP+) / methenyltetrahydrofolate cyclohydrolase: E2C04_13455.
3) 5,10-Methenyltetrahydrofolate <=> 10-Formyltetrahydrofolate. 5,10-Methenyltetrahydrofolate + H2O <=> 10-Formyltetrahydrofolate + H+ (R01655, EC 3.5.4.9). Catalysed by methylenetetrahydrofolate dehydrogenase (NADP+) / methenyltetrahydrofolate cyclohydrolase: E2C04_13455.
4) 10-Formyltetrahydrofolate => Tetrahydrofolate. Reaction R00943. No gene is listed for this step.

## Reaction sequence 13 (genes listed for only part of it)
1) L-Valine <=> 3-Methyl-2-oxobutanoic acid. L-Valine + 2-Oxoglutarate <=> 3-Methyl-2-oxobutanoic acid + L-Glutamate (R01214, EC 2.6.1.42). Catalysed by branched-chain amino acid aminotransferase: E2C04_05900, E2C04_10125.
2) 3-Methyl-2-oxobutanoic acid => 2-Dehydropantoate. Reaction R01226. No gene is listed for this step.
3) 2-Dehydropantoate => (R)-Pantoate. Reaction R02472. No gene is listed for this step.
4) New starting compound: L-Aspartate => beta-Alanine. L-Aspartate <=> beta-Alanine + CO2 (R00489, EC 4.1.1.11). Catalysed by aspartate 1-decarboxylase: E2C04_15775.
5) (R)-Pantoate + beta-Alanine => Pantothenate. ATP + (R)-Pantoate + beta-Alanine <=> AMP + Diphosphate + Pantothenate (R02473, EC 6.3.2.1). Catalysed by pantoate--beta-alanine ligase: E2C04_15780.

## Reaction sequence 14 (genes listed for only part of it)
1) Pantothenate => D-4'-Phosphopantothenate. ATP + Pantothenate <=> ADP + D-4'-Phosphopantothenate (R03018, EC 2.7.1.33). Catalysed by type I pantothenate kinase: E2C04_13740; type III pantothenate kinase: E2C04_15760.
2) D-4'-Phosphopantothenate => (R)-4'-Phosphopantothenoyl-L-cysteine. Reaction R04230 or R04231. No gene is listed for this step.
3) (R)-4'-Phosphopantothenoyl-L-cysteine => Pantetheine 4'-phosphate. Reaction R03269. No gene is listed for this step.
4) Pantetheine 4'-phosphate => Dephospho-CoA. ATP + Pantetheine 4'-phosphate <=> Diphosphate + Dephospho-CoA (R03035, EC 2.7.7.3). Catalysed by pantetheine-phosphate adenylyltransferase: coaD (E2C04_06080).
5) Dephospho-CoA => CoA. ATP + Dephospho-CoA <=> ADP + CoA (R00130, EC 2.7.1.24). Catalysed by dephospho-CoA kinase: E2C04_07275.

## Further reactions
- Uroporphyrinogen III => Precorrin 2. 2 S-Adenosyl-L-methionine + Uroporphyrinogen III <=> 2 S-Adenosyl-L-homocysteine + Precorrin 2 (R03194, EC 2.1.1.107). Catalysed by uroporphyrin-III C-methyltransferase: cobA (E2C04_09615).
- Cobalt-sirohydrochlorin => Cobalt-factor III. Cobalt-sirohydrochlorin + S-Adenosyl-L-methionine <=> Cobalt-factor III + S-Adenosyl-L-homocysteine (R05808, EC 2.1.1.151). Catalysed by precorrin-2 C20-methyltransferase / precorrin-3B C17-methyltransferase: E2C04_09645.
- Cobalt-precorrin 4 => Cobalt-precorrin 5A. Cobalt-precorrin 4 + S-Adenosyl-L-methionine <=> Cobalt-precorrin 5A + S-Adenosyl-L-homocysteine (R05810, EC 2.1.1.271). Catalysed by precorrin-4/cobalt-precorrin-4 C11-methyltransferase: E2C04_09640.
- Cobalt-precorrin 8 <=> Cobyrinate (R05814, EC 5.4.99.60). Catalysed by precorrin-8X/cobalt-precorrin-8 methylmutase: E2C04_09650.
- Precorrin 2 => Precorrin 3A. S-Adenosyl-L-methionine + Precorrin 2 <=> S-Adenosyl-L-homocysteine + Precorrin 3A + H+ (R03948, EC 2.1.1.130). Catalysed by precorrin-2 C20-methyltransferase / precorrin-3B C17-methyltransferase: E2C04_09645.
- Precorrin 3B => Precorrin 4. S-Adenosyl-L-methionine + Precorrin 3B <=> S-Adenosyl-L-homocysteine + Precorrin 4 (R05180, EC 2.1.1.131). Catalysed by precorrin-2 C20-methyltransferase / precorrin-3B C17-methyltransferase: E2C04_09645.
- Precorrin 4 => Precorrin 5. S-Adenosyl-L-methionine + Precorrin 4 <=> S-Adenosyl-L-homocysteine + Precorrin 5 (R05181, EC 2.1.1.133). Catalysed by precorrin-4/cobalt-precorrin-4 C11-methyltransferase: E2C04_09640.
- Precorrin 8X <=> Hydrogenobyrinate (R05177, EC 5.4.99.61). Catalysed by precorrin-8X/cobalt-precorrin-8 methylmutase: E2C04_09650.
- Malonyl-[acp] methyl ester => 3-Ketoglutaryl-[acp] methyl ester. Malonyl-[acp] methyl ester + Malonyl-[acyl-carrier protein] <=> 3-Ketoglutaryl-[acp] methyl ester + CO2 + Acyl-carrier protein (R10115, EC 2.3.1.179). Catalysed by 3-oxoacyl-[acyl-carrier-protein] synthase II: E2C04_11370.
- 3-Ketoglutaryl-[acp] methyl ester => 3-Hydroxyglutaryl-[acp] methyl ester. 3-Ketoglutaryl-[acp] methyl ester + NADPH + H+ <=> 3-Hydroxyglutaryl-[acp] methyl ester + NADP+ (R10116, EC 1.1.1.100). Catalysed by 3-oxoacyl-[acyl-carrier protein] reductase: E2C04_04990, E2C04_07645, E2C04_08810, E2C04_11200.
- Glutaryl-[acp] methyl ester => 3-Ketopimeloyl-[acp] methyl ester. Glutaryl-[acp] methyl ester + Malonyl-[acyl-carrier protein] <=> 3-Ketopimeloyl-[acp] methyl ester + CO2 + Acyl-carrier protein (R10119, EC 2.3.1.179). Catalysed by 3-oxoacyl-[acyl-carrier-protein] synthase II: E2C04_11370.
- 3-Ketopimeloyl-[acp] methyl ester => 3-Hydroxypimeloyl-[acp] methyl ester. 3-Ketopimeloyl-[acp] methyl ester + NADPH + H+ <=> 3-Hydroxypimeloyl-[acp] methyl ester + NADP+ (R10120, EC 1.1.1.100). Catalysed by 3-oxoacyl-[acyl-carrier protein] reductase: E2C04_04990, E2C04_07645, E2C04_08810, E2C04_11200.
- 2,5-Diamino-6-(5-phospho-D-ribosylamino)pyrimidin-4(3H)-one => 5-Amino-6-(5'-phosphoribosylamino)uracil. 2,5-Diamino-6-(5-phospho-D-ribosylamino)pyrimidin-4(3H)-one + H2O <=> 5-Amino-6-(5'-phosphoribosylamino)uracil + Ammonia (R03459, EC 3.5.4.26). Catalysed by diaminohydroxyphosphoribosylaminopyrimidine deaminase / 5-amino-6-(5-phosphoribosylamino)uracil reductase: ribD (E2C04_07780).
- 5-Amino-6-(5'-phosphoribosylamino)uracil => 5-Amino-6-(5'-phospho-D-ribitylamino)uracil. 5-Amino-6-(5'-phospho-D-ribitylamino)uracil + NADP+ <=> 5-Amino-6-(5'-phosphoribosylamino)uracil + NADPH + H+ (R03458, EC 1.1.1.193). Catalysed by diaminohydroxyphosphoribosylaminopyrimidine deaminase / 5-amino-6-(5-phosphoribosylamino)uracil reductase: ribD.
- D-Ribulose 5-phosphate => L-3,4-Dihydroxybutan-2-one 4-phosphate. D-Ribulose 5-phosphate <=> L-3,4-Dihydroxybutan-2-one 4-phosphate + Formate (R07281, EC 4.1.99.12). Catalysed by 3,4-dihydroxy 2-butanone 4-phosphate synthase / GTP cyclohydrolase II: E2C04_07795.
- 5-Amino-6-(1-D-ribitylamino)uracil + L-3,4-Dihydroxybutan-2-one 4-phosphate => 6,7-Dimethyl-8-(D-ribityl)lumazine. 5-Amino-6-(1-D-ribitylamino)uracil + L-3,4-Dihydroxybutan-2-one 4-phosphate <=> 6,7-Dimethyl-8-(D-ribityl)lumazine + 2 H2O + Orthophosphate (R04457, EC 2.5.1.78). Catalysed by 6,7-dimethyl-8-ribityllumazine synthase: E2C04_07800.
- Riboflavin => FMN. ATP + Riboflavin <=> ADP + FMN (R00549, EC 2.7.1.26). Catalysed by riboflavin kinase / FMN adenylyltransferase: E2C04_06390.
- FMN => FAD. ATP + FMN <=> Diphosphate + FAD (R00161, EC 2.7.7.2). Catalysed by riboflavin kinase / FMN adenylyltransferase: E2C04_06390.
- 1-Deoxy-D-xylulose 5-phosphate + Iminoglycine + Thiocarboxy-[sulfur-carrier protein] => 2-[(2R,5Z)-2-Carboxy-4-methylthiazol-5(2H)-ylidene]ethyl phosphate. 1-Deoxy-D-xylulose 5-phosphate + Iminoglycine + Thiocarboxy-[sulfur-carrier protein] <=> 2-[(2R,5Z)-2-Carboxy-4-methylthiazol-5(2H)-ylidene]ethyl phosphate + Sulfur-carrier protein + 2 H2O (R10247, EC 2.8.1.10). Catalysed by thiazole synthase: E2C04_04250.
- 4-Amino-5-hydroxymethyl-2-methylpyrimidine diphosphate + 2-(2-Carboxy-4-methylthiazol-5-yl)ethyl phosphate => Thiamin monophosphate. 4-Amino-5-hydroxymethyl-2-methylpyrimidine diphosphate + 2-(2-Carboxy-4-methylthiazol-5-yl)ethyl phosphate <=> Thiamin monophosphate + Diphosphate + CO2 (R10712, EC 2.5.1.3). Catalysed by thiamine-phosphate pyrophosphorylase: E2C04_04235.
- Thiamin monophosphate => Thiamin diphosphate. ATP + Thiamin monophosphate <=> ADP + Thiamin diphosphate (R00617, EC 2.7.4.16). Catalysed by thiamine-monophosphate kinase: E2C04_06055.
- 2-Methoxy-6-all-trans-polyprenyl-1,4-benzoquinol => 5-Methoxy-2-methyl-3-(all-trans-polyprenyl)benzene-1,4-diol. S-Adenosyl-L-methionine + 2-Methoxy-6-all-trans-polyprenyl-1,4-benzoquinol <=> S-Adenosyl-L-homocysteine + 5-Methoxy-2-methyl-3-(all-trans-polyprenyl)benzene-1,4-diol (R09737, EC 2.1.1.201). Catalysed by demethylmenaquinone methyltransferase / 2-methoxy-6-polyprenyl-1,4-benzoquinol methylase: E2C04_15485.
- Glycine => Iminoglycine. Glycine + Oxygen <=> Iminoglycine + Hydrogen peroxide (R07463, EC 1.4.3.19). Catalysed by glycine oxidase: E2C04_04240.
- D-Fructose 6-phosphate => D-Mannose 6-phosphate. D-Mannose 6-phosphate <=> D-Fructose 6-phosphate (R00772, EC 5.3.1.8). Catalysed by mannose-6-phosphate isomerase: E2C04_02830.
- D-Glucose 1-phosphate => UDP-glucose. UTP + D-Glucose 1-phosphate <=> Diphosphate + UDP-glucose (R00289, EC 2.7.7.9). Catalysed by UTP--glucose-1-phosphate uridylyltransferase: E2C04_14715.
- UDP-glucose => UDP-glucuronate. UDP-glucose + H2O + 2 NAD+ <=> UDP-glucuronate + 2 NADH + 2 H+ (R00286, EC 1.1.1.22). Catalysed by UDPglucose 6-dehydrogenase: E2C04_01240.
- 2-Oxo-3-hydroxy-4-phosphobutanoate <=> O-Phospho-4-hydroxy-L-threonine. O-Phospho-4-hydroxy-L-threonine + 2-Oxoglutarate <=> 2-Oxo-3-hydroxy-4-phosphobutanoate + L-Glutamate (R05085, EC 2.6.1.52). Catalysed by phosphoserine aminotransferase: E2C04_15095.
- Pyridoxine phosphate => Pyridoxal phosphate. Pyridoxine phosphate + Oxygen <=> Hydrogen peroxide + Pyridoxal phosphate (R00278, EC 1.4.3.5). Catalysed by pyridoxamine 5'-phosphate oxidase: pdxH (E2C04_15070).
- (2S)-2-Phospholactate => (2S)-Lactyl-2-diphospho-5'-guanosine. (2S)-2-Phospholactate + GTP <=> (2S)-Lactyl-2-diphospho-5'-guanosine + Diphosphate (R09397, EC 2.7.7.68). Catalysed by 2-phospho-L-lactate/phosphoenolpyruvate guanylyltransferase: cofC (E2C04_06020).
- (2S)-Lactyl-2-diphospho-5'-guanosine + 7,8-Didemethyl-8-hydroxy-5-deazariboflavin => Coenzyme F420-0. 7,8-Didemethyl-8-hydroxy-5-deazariboflavin + (2S)-Lactyl-2-diphospho-5'-guanosine <=> Coenzyme F420-0 + GMP (R09398, EC 2.7.8.28). Catalysed by LPPG:FO 2-phospho-L-lactate transferase: E2C04_12860.
- 6-Amino-6-deoxyfutalosine => Futalosine. 6-Amino-6-deoxyfutalosine + H2O <=> Futalosine + Ammonia (R10695, EC 3.5.4.40). Catalysed by aminodeoxyfutalosine deaminase: E2C04_05245.
- L-Aspartate => Iminoaspartate. L-Aspartate + Oxygen <=> Iminoaspartate + Hydrogen peroxide (R00481, EC 1.4.3.16). Catalysed by L-aspartate oxidase: E2C04_15770.
- 3-Aminopropanal => beta-Alanine. 3-Aminopropanal + NAD+ + H2O <=> beta-Alanine + NADH + H+ (R00904, EC 1.2.1.3). Catalysed by aldehyde dehydrogenase (NAD+): E2C04_13190.
- gamma-L-Glutamyl-L-cysteine => Glutathione. ATP + gamma-L-Glutamyl-L-cysteine + Glycine <=> ADP + Orthophosphate + Glutathione (R00497, EC 6.3.2.3). Catalysed by glutathione synthase: E2C04_16840.
- D-Ribose 5-phosphate + D-Glyceraldehyde 3-phosphate + L-Glutamine => Pyridoxal phosphate. D-Ribose 5-phosphate + D-Glyceraldehyde 3-phosphate + L-Glutamine <=> Pyridoxal phosphate + L-Glutamate + 3 H2O + Orthophosphate (R10089, EC 4.3.3.6). Catalysed by pyridoxal 5'-phosphate synthase pdxS subunit: pdxS (E2C04_08350); pyridoxal 5'-phosphate synthase pdxT subunit: pdxT (E2C04_08365).
- Chorismate => 4-Amino-4-deoxychorismate. Chorismate + L-Glutamine <=> 4-Amino-4-deoxychorismate + L-Glutamate (R01716, EC 2.6.1.85). Catalysed by para-aminobenzoate synthetase: E2C04_01535.
- Heme => Heme O. Heme + H2O + trans,trans-Farnesyl diphosphate <=> Heme O + Diphosphate (R07411, EC 2.5.1.141). Catalysed by heme o synthase: E2C04_08705.
- Heme O => Heme A. Heme O + H2O + 2 Acceptor <=> Heme A + 2 Reduced acceptor (R07412, EC 1.17.99.9). Catalysed by heme a synthase: E2C04_08715.
- GTP => 7,8-Dihydroneopterin 3'-triphosphate. GTP + H2O <=> 7,8-Dihydroneopterin 3'-triphosphate + Formate (R00424, EC 3.5.4.16). Catalysed by GTP cyclohydrolase IA: folE (E2C04_15830).
- 4-Methyl-5-(2-phosphooxyethyl)thiazole + 4-Amino-5-hydroxymethyl-2-methylpyrimidine diphosphate => Thiamin monophosphate. 4-Amino-5-hydroxymethyl-2-methylpyrimidine diphosphate + 4-Methyl-5-(2-phosphooxyethyl)thiazole <=> Diphosphate + Thiamin monophosphate (R03223, EC 2.5.1.3). Catalysed by thiamine-phosphate pyrophosphorylase: E2C04_04235.
- Dihydrofolate <=> Folate. Dihydrofolate + NAD+ <=> Folate + NADH + H+ (R02235, EC 1.5.1.3). Catalysed by dihydrofolate reductase: E2C04_10375.
- Folate => Tetrahydrofolate. Tetrahydrofolate + 2 NAD+ <=> Folate + 2 NADH + 2 H+ (R00937, EC 1.5.1.3). Catalysed by dihydrofolate reductase: E2C04_10375.
- Folate => Tetrahydrofolate. Tetrahydrofolate + 2 NADP+ <=> Folate + 2 NADPH + 2 H+ (R00940, EC 1.5.1.3). Catalysed by dihydrofolate reductase: E2C04_10375.
- Dihydrofolate <=> Folate. Dihydrofolate + NADP+ <=> Folate + NADPH + H+ (R02236, EC 1.5.1.3). Catalysed by dihydrofolate reductase: E2C04_10375.
- Enzyme N6-(dihydrolipoyl)lysine <=> Enzyme N6-(lipoyl)lysine. Enzyme N6-(dihydrolipoyl)lysine + NAD+ <=> Enzyme N6-(lipoyl)lysine + NADH + H+ (R07618, EC 1.8.1.4). Catalysed by dihydrolipoyl dehydrogenase: lpdA (E2C04_13105).
- L-Methionine => S-Adenosyl-L-methionine. Orthophosphate + Diphosphate + S-Adenosyl-L-methionine <=> ATP + L-Methionine + H2O (R00177, EC 2.5.1.6). Catalysed by S-adenosylmethionine synthetase: E2C04_07740.
- Nicotinamide => Nicotinate. Nicotinamide + H2O <=> Nicotinate + Ammonia (R01268, EC 3.5.1.19). Catalysed by nicotinamidase/pyrazinamidase: E2C04_05075.
- Nicotinate => Nicotinate D-ribonucleotide. Nicotinate D-ribonucleotide + Diphosphate + ADP + Orthophosphate <=> Nicotinate + 5-Phospho-alpha-D-ribose 1-diphosphate + ATP + H2O + H+ (R01724, EC 6.3.4.21). Catalysed by nicotinate phosphoribosyltransferase: E2C04_05085.
- Cob(I)alamin => Cobamide coenzyme. ATP + Cob(I)alamin <=> Triphosphate + Cobamide coenzyme (R01492, EC 2.5.1.17). Catalysed by cob(I)alamin adenosyltransferase: E2C04_11880; cob(I)alamin adenosyltransferase: cobO.
- L-Cysteine => [Enzyme]-S-sulfanylcysteine. [Enzyme]-cysteine + L-Cysteine <=> [Enzyme]-S-sulfanylcysteine + L-Alanine (R07460, EC 2.8.1.7). Catalysed by cysteine desulfurase: E2C04_05610.
- Octanoic acid => [Lipoyl-carrier protein E2]-N6-octanoyl-L-lysine. ATP + Octanoic acid + Lipoyl-carrier protein E2 <=> [Lipoyl-carrier protein E2]-N6-octanoyl-L-lysine + AMP + Diphosphate (R12429, EC 6.3.1.20). Catalysed by lipoate---protein ligase: E2C04_00810.
- 7,8-Dihydrobiopterin => Tetrahydrobiopterin. Tetrahydrobiopterin + NADP+ <=> 7,8-Dihydrobiopterin + NADPH + H+ (R11765, EC 1.5.1.3). Catalysed by dihydrofolate reductase: E2C04_10375.

Name of this pathway: Biosynthesis of cofactors - Nocardioides daphniae
KEGG pathway ndp01240
Class: Pathway map

## Modules complete in this genome
- Pyrimidine ribonucleotide biosynthesis, UMP => UDP/UTP,CDP/CTP (M00052)
- Lipoic acid biosynthesis, plants and bacteria, octanoyl-ACP => dihydrolipoyl-E2/H (M00881)
- Pyridoxal phosphate biosynthesis, R5P + glyceraldehyde-3P + glutamine => pyridoxal-P (M00916)
